3,5-dichlorocatechol degradation in an organism or community that the file does not name
Subsystem of Faecimonas_gallistercoris_corn_gapFilled_adapted (ParkinsonLab/Chicken_microbiome), a genome-scale metabolic model of an organism or community that the file does not name. It holds 3 reactions and 1 gene.

reaction | equation | compartment | EC | gene rule | PMID
rxn02141_c0: 3-oxoadipate:NAD+ oxidoreductase | H+ + NADH + Maleylacetate -> NAD + 3-Oxoadipate | cytosol | 1.3.1.32 | k141_318_11083_9659 | -
rxn02142_c0: 3-oxoadipate:NADP+ oxidoreductase | H+ + NADPH + Maleylacetate -> NADP + 3-Oxoadipate | cytosol | 1.3.1.32 | k141_318_11083_9659 | -
rxn16086_c0: maleylacetate reductase | H+ + NADH + 5-Methylmaleylacetate -> NAD + 2-Methyl-3-oxoadipate | cytosol | 1.3.1.32 | k141_318_11083_9659 | -